Transport, Endoplasmic Reticular in Homo sapiens
Subsystem of MOLT_4_Zielinski_2017_core (PhysiCelldFBA/dfba_sbml_models), a genome-scale metabolic model of Homo sapiens. It holds 11 reactions.
The model file names no subsystems; reactions are grouped by the subsystem or pathway that their identifiers have in BiGG, VMH, KEGG or MetaCyc, so a group may be only a fragment of its pathway.

- CO2 [cytosol] ⇌ CO2 [endoplasmic reticulum]. CO2 endoplasmic reticular transport via diffusion, no gene assigned.
- CoA [cytosol] ⇌ CoA [endoplasmic reticulum]. COA transporter, endoplasmic reticulum, no gene assigned.
- FADH2 [cytosol] → FADH2 [endoplasmic reticulum]. FADH2 transporter, endoplasmic reticulum, no gene assigned.
- FAD [endoplasmic reticulum] → FAD [cytosol]. FAD transporter, endoplasmic reticulum, no gene assigned.
- Formate [cytosol] ⇌ Formate [endoplasmic reticulum]. FOR transporter, endoplasmic reticulum, no gene assigned.
- H2O [cytosol] ⇌ H2O [endoplasmic reticulum]. H2O endoplasmic reticulum transport, no gene assigned.
- H+ [cytosol] ⇌ H+ [endoplasmic reticulum]. H transporter, endoplasmic reticulum, no gene assigned.
- NADPH [cytosol] → NADPH [endoplasmic reticulum]. NADPH transporter, endoplasmic reticulum, no gene assigned.
- NADP+ [endoplasmic reticulum] → NADP+ [cytosol]. NADP transporter, endoplasmic reticulum, no gene assigned.
- O2 [cytosol] ⇌ O2 [endoplasmic reticulum]. O2  transport, endoplasmic reticulum, no gene assigned.
- Diphosphate [cytosol] ⇌ Diphosphate [endoplasmic reticulum]. Diphosphate transporter, endoplasmic reticulum, no gene assigned.